Pathway: Metabolic pathways - Serratia nevei (part 10 of 10)
KEGG pathway snev01100
Organism: Serratia nevei (Prokaryotes > Bacteria > Enterobacteria > Serratia)
The steps and any description are KEGG's general ones. This genome's genes are matched to them by orthology.

## Further reactions
2-Deoxy-D-ribose 5-phosphate <=> Deoxyribose. 2-Deoxy-D-ribose 5-phosphate + ADP <=> Deoxyribose + ATP (R02750, EC 2.7.1.15). Catalysed by ribokinase: rbsK.
3-Oxoacyl-[acyl-carrier protein] <=> (3R)-3-Hydroxyacyl-[acyl-carrier protein]. (3R)-3-Hydroxyacyl-[acyl-carrier protein] + NADP+ <=> 3-Oxoacyl-[acyl-carrier protein] + NADPH + H+ (R02767, EC 1.1.1.100). Catalysed by 3-oxoacyl-[acyl-carrier protein] reductase: OI978_03665, OI978_06000, OI978_08835, OI978_12785, OI978_17280, fabG.
(3R)-3-Hydroxyacyl-[acyl-carrier protein] <=> trans-2,3-Dehydroacyl-[acyl-carrier protein]. (3R)-3-Hydroxyacyl-[acyl-carrier protein] <=> trans-2,3-Dehydroacyl-[acyl-carrier protein] + H2O (R10208, EC 4.2.1.59). Catalysed by 3-hydroxyacyl-[acyl-carrier protein] dehydratase / trans-2-decenoyl-[acyl-carrier protein] isomerase: fabA; 3-hydroxyacyl-[acyl-carrier-protein] dehydratase: fabZ.
UDP-N-acetylmuramoyl-L-alanine <=> UDP-N-acetylmuramoyl-L-alanyl-D-glutamate. ATP + UDP-N-acetylmuramoyl-L-alanine + D-Glutamate <=> ADP + Orthophosphate + UDP-N-acetylmuramoyl-L-alanyl-D-glutamate (R02783, EC 6.3.2.9). Catalysed by UDP-N-acetylmuramoylalanine--D-glutamate ligase: murD (OI978_02955).
UDP-N-acetylmuramoyl-L-alanyl-gamma-D-glutamyl-L-lysine <=> UDPMurNAc(oyl-L-Ala-D-gamma-Glu-L-Lys-D-Ala-D-Ala). ATP + UDP-N-acetylmuramoyl-L-alanyl-gamma-D-glutamyl-L-lysine + D-Alanyl-D-alanine <=> ADP + Orthophosphate + UDPMurNAc(oyl-L-Ala-D-gamma-Glu-L-Lys-D-Ala-D-Ala) (R04573, EC 6.3.2.10). Catalysed by UDP-N-acetylmuramoyl-tripeptide--D-alanyl-D-alanine ligase: murF.
UDPMurNAc(oyl-L-Ala-D-gamma-Glu-L-Lys-D-Ala-D-Ala) <=> MurAc(oyl-L-Ala-D-gamma-Glu-L-Lys-D-Ala-D-Ala)-diphospho-undecaprenol. UDPMurNAc(oyl-L-Ala-D-gamma-Glu-L-Lys-D-Ala-D-Ala) + di-trans,poly-cis-Undecaprenyl phosphate <=> UMP + MurAc(oyl-L-Ala-D-gamma-Glu-L-Lys-D-Ala-D-Ala)-diphospho-undecaprenol (R05629, EC 2.7.8.13). Catalysed by phospho-N-acetylmuramoyl-pentapeptide-transferase: mraY.
MurAc(oyl-L-Ala-D-gamma-Glu-L-Lys-D-Ala-D-Ala)-diphospho-undecaprenol <=> Undecaprenyl-diphospho-N-acetylmuramoyl-(N-acetylglucosamine)-L-alanyl-gamma-D-glutamyl-L-lysyl-D-alanyl-D-alanine. MurAc(oyl-L-Ala-D-gamma-Glu-L-Lys-D-Ala-D-Ala)-diphospho-undecaprenol + UDP-N-acetyl-alpha-D-glucosamine <=> Undecaprenyl-diphospho-N-acetylmuramoyl-(N-acetylglucosamine)-L-alanyl-gamma-D-glutamyl-L-lysyl-D-alanyl-D-alanine + UDP (R05662, EC 2.4.1.227). Catalysed by UDP-N-acetylglucosamine--N-acetylmuramyl-(pentapeptide) pyrophosphoryl-undecaprenol N-acetylglucosamine transferase: murG.
XTP <=> Xanthosine 5'-phosphate. XTP + H2O <=> Xanthosine 5'-phosphate + Diphosphate (R02720, EC 3.6.1.66). Catalysed by XTP/dITP diphosphohydrolase: OI978_10680.
Pantetheine <=> Pantetheine 4'-phosphate. ATP + Pantetheine <=> ADP + Pantetheine 4'-phosphate (R02971, EC 2.7.1.33). Catalysed by type I pantothenate kinase: coaA.
UDP-N-acetylmuramoyl-L-alanine <=> UDP-N-acetylmuramate. ATP + UDP-N-acetylmuramate + L-Alanine <=> ADP + Orthophosphate + UDP-N-acetylmuramoyl-L-alanine (R03193, EC 6.3.2.8). Catalysed by UDP-N-acetylmuramate--alanine ligase: murC (OI978_02940).
O-Acetyl-L-homoserine <=> L-Cystathionine. O-Acetyl-L-homoserine + L-Cysteine <=> L-Cystathionine + Acetate (R03217, EC 2.5.1.48). Catalysed by cystathionine gamma-synthase: metB.
3-Hydroxyphenylacetate <=> 3,4-Dihydroxyphenylacetate. 3-Hydroxyphenylacetate + Oxygen + NADH + H+ <=> 3,4-Dihydroxyphenylacetate + NAD+ + H2O (R03299, EC 1.14.14.9). Catalysed by 4-hydroxyphenylacetate 3-monooxygenase: hpaB; flavin reductase (NADH): hpaC.
2-Carboxy-2,5-dihydro-5-oxofuran-2-acetate <=> 2-Oxo-2,3-dihydrofuran-5-acetate. 2-Carboxy-2,5-dihydro-5-oxofuran-2-acetate <=> 2-Oxo-2,3-dihydrofuran-5-acetate + CO2 (R03470, EC 4.1.1.44). Catalysed by 4-carboxymuconolactone decarboxylase: OI978_26550.
2',3'-Cyclic AMP <=> 3'-AMP. 2',3'-Cyclic AMP + H2O <=> 3'-AMP (R03537, EC 3.1.4.16). Catalysed by 2',3'-cyclic-nucleotide 2'-phosphodiesterase / 3'-nucleotidase: OI978_00310, OI978_04630.
3'-AMP <=> Adenosine. 3'-AMP + H2O <=> Adenosine + Orthophosphate (R01562, EC 3.1.3.6). Catalysed by 2',3'-cyclic-nucleotide 2'-phosphodiesterase / 3'-nucleotidase: OI978_00310, OI978_04630; 5'/3'-nucleotidase: surE.
2',3'-Cyclic UMP <=> 3'-UMP. 2',3'-Cyclic UMP + H2O <=> 3'-UMP (R03538, EC 3.1.4.16). Catalysed by 2',3'-cyclic-nucleotide 2'-phosphodiesterase / 3'-nucleotidase: OI978_00310, OI978_04630.
3'-UMP <=> Uridine. 3'-UMP + H2O <=> Uridine + Orthophosphate (R01877, EC 3.1.3.6). Catalysed by 2',3'-cyclic-nucleotide 2'-phosphodiesterase / 3'-nucleotidase: OI978_00310, OI978_04630; 5'/3'-nucleotidase: surE.
Cyanate <=> Carbamate. Cyanate + H+ + HCO3- <=> CO2 + Carbamate (R03546, EC 4.2.1.104). Catalysed by cyanate lyase: cynS (OI978_26150).
Carbamate <=> Carbamoyl phosphate. ATP + Carbamate <=> ADP + Carbamoyl phosphate (R01395, EC 2.7.2.2, 6.3.5.5). Catalysed by carbamate kinase: OI978_01065; carbamoyl-phosphate synthase large subunit: carB; carbamoyl-phosphate synthase small subunit: carA.
D-Allose <=> D-Allose 6-phosphate. ATP + D-Allose <=> ADP + D-Allose 6-phosphate (R03576, EC 2.7.1.55). Catalysed by allose kinase: alsK (OI978_11370).
D-Allulose 6-phosphate <=> D-Fructose 6-phosphate (R09031, EC 5.1.3.-). Catalysed by D-allulose-6-phosphate 3-epimerase: alsE (OI978_11365).
L-Selenocysteine <=> L-Alanine + Hydrogen selenide. L-Selenocysteine + Reduced acceptor <=> Hydrogen selenide + L-Alanine + Acceptor (R03599, EC 4.4.1.16). Catalysed by cysteine desulfurase / selenocysteine lyase: sufS (OI978_22185).
Hydrogen selenide <=> Selenophosphoric acid. ATP + Hydrogen selenide + H2O <=> AMP + Selenophosphoric acid + Orthophosphate (R03595, EC 2.7.9.3). Catalysed by selenide, water dikinase: selD (OI978_18875).
Selenophosphoric acid <=> L-Selenocysteinyl-tRNA(Sec). L-Seryl-tRNA(Sec) + Selenophosphoric acid <=> L-Selenocysteinyl-tRNA(Sec) + Orthophosphate (R08219, EC 2.9.1.1). Catalysed by L-seryl-tRNA(Ser) seleniumtransferase: selA (OI978_06195), OI978_09145.
Linoleate <=> Phosphatidylcholine. Phosphatidylcholine + H2O <=> 1-Acyl-sn-glycero-3-phosphocholine + Linoleate (R07064, EC 3.1.1.4). Catalysed by phospholipase A1/A2: pldA.
Glutaminyl-tRNA <=> L-Glutamine. ATP + L-Glutamine + tRNA(Gln) <=> AMP + Diphosphate + Glutaminyl-tRNA (R03652, EC 6.1.1.18). Catalysed by glutaminyl-tRNA synthetase: glnS (OI978_00505).
2-Dehydro-3-deoxy-L-fuconate <=> L-Fuconate. L-Fuconate <=> 2-Dehydro-3-deoxy-L-fuconate + H2O (R03688, EC 4.2.1.68). Catalysed by L-fuconate dehydratase: OI978_03580.
Phylloquinone <=> Phylloquinol. Phylloquinone + NADH + H+ <=> Phylloquinol + NAD+ (R03816, EC 1.6.5.2). Catalysed by NAD(P)H dehydrogenase (quinone): OI978_01995, OI978_20360; NAD(P)H dehydrogenase (quinone): OI978_00815, wrbA.
Glutaminyl-tRNA <=> L-Glutamyl-tRNA(Gln). Glutaminyl-tRNA + L-Glutamate + Orthophosphate + ADP <=> L-Glutamyl-tRNA(Gln) + L-Glutamine + ATP + H2O (R03905, EC 6.3.5.7). Catalysed by aspartyl-tRNA(Asn)/glutamyl-tRNA(Gln) amidotransferase subunit A: OI978_11325.
2',3'-Cyclic CMP <=> 3'-CMP. 2',3'-Cyclic CMP + H2O <=> 3'-CMP (R03929, EC 3.1.4.16). Catalysed by 2',3'-cyclic-nucleotide 2'-phosphodiesterase / 3'-nucleotidase: OI978_00310, OI978_04630.
3'-CMP <=> Cytidine. 3'-CMP + H2O <=> Cytidine + Orthophosphate (R02370, EC 3.1.3.6). Catalysed by 2',3'-cyclic-nucleotide 2'-phosphodiesterase / 3'-nucleotidase: OI978_00310, OI978_04630; 5'/3'-nucleotidase: surE.
3-Hydroxyisovaleryl-CoA <=> 3-Methylcrotonyl-CoA. 3-Hydroxyisovaleryl-CoA <=> 3-Methylcrotonyl-CoA + H2O (R04137, EC 4.2.1.17). Catalysed by enoyl-CoA hydratase: OI978_16970; 3-hydroxyacyl-CoA dehydrogenase / enoyl-CoA hydratase / 3-hydroxybutyryl-CoA epimerase: fadJ; 3-hydroxyacyl-CoA dehydrogenase / enoyl-CoA hydratase / 3-hydroxybutyryl-CoA epimerase / enoyl-CoA isomerase: fadB.
2-Aminoethylphosphonate <=> Phosphonoacetaldehyde. 2-Aminoethylphosphonate + Pyruvate <=> Phosphonoacetaldehyde + L-Alanine (R04152, EC 2.6.1.37). Catalysed by 2-aminoethylphosphonate-pyruvate transaminase: phnW (OI978_22535).
Globoside <=> alpha-D-Galactosyl-(1->4)-beta-D-galactosyl-(1->4)-beta-D-glucosyl-(1<->1)-ceramide. alpha-D-Galactosyl-(1->4)-beta-D-galactosyl-(1->4)-beta-D-glucosyl-(1<->1)-ceramide + N-Acetyl-D-galactosamine <=> Globoside + H2O (R04184, EC 3.2.1.52). Catalysed by hexosaminidase: OI978_00490, OI978_04200.
(2S,3S)-3-Hydroxy-2-methylbutanoyl-CoA <=> 2-Methylacetoacetyl-CoA. (2S,3S)-3-Hydroxy-2-methylbutanoyl-CoA + NAD+ <=> 2-Methylacetoacetyl-CoA + NADH + H+ (R04203, EC 1.1.1.35). Catalysed by 3-hydroxyacyl-CoA dehydrogenase / enoyl-CoA hydratase / 3-hydroxybutyryl-CoA epimerase: fadJ; 3-hydroxyacyl-CoA dehydrogenase / enoyl-CoA hydratase / 3-hydroxybutyryl-CoA epimerase / enoyl-CoA isomerase: fadB.
(2S,3S)-3-Hydroxy-2-methylbutanoyl-CoA <=> 2-Methylbut-2-enoyl-CoA. (2S,3S)-3-Hydroxy-2-methylbutanoyl-CoA <=> 2-Methylbut-2-enoyl-CoA + H2O (R04204, EC 4.2.1.17). Catalysed by enoyl-CoA hydratase: OI978_16970; 3-hydroxyacyl-CoA dehydrogenase / enoyl-CoA hydratase / 3-hydroxybutyryl-CoA epimerase: fadJ; 3-hydroxyacyl-CoA dehydrogenase / enoyl-CoA hydratase / 3-hydroxybutyryl-CoA epimerase / enoyl-CoA isomerase: fadB.
4-Hydroxyphenylethanol <=> 4-Hydroxyphenylacetaldehyde. 4-Hydroxyphenylethanol + NAD+ <=> 4-Hydroxyphenylacetaldehyde + NADH + H+ (R04304, EC 1.1.1.90). Catalysed by aryl-alcohol dehydrogenase: OI978_10215.
O-1-Alk-1-enyl-2-acyl-sn-glycero-3-phosphoethanolamine <=> 1-Alkenyl-2-acylglycerol. O-1-Alk-1-enyl-2-acyl-sn-glycero-3-phosphoethanolamine + H2O <=> 1-Alkenyl-2-acylglycerol + Ethanolamine phosphate (R07381, EC 3.1.4.3). Catalysed by phospholipase C: OI978_10045.
N-Acetyl-D-galactosaminyl-(N-acetylneuraminyl)-D-galactosyl-D-glucosylceramide <=> GM3. N-Acetyl-D-galactosaminyl-(N-acetylneuraminyl)-D-galactosyl-D-glucosylceramide + H2O <=> GM3 + N-Acetyl-D-galactosamine (R04586, EC 3.2.1.52). Catalysed by hexosaminidase: OI978_00490, OI978_04200.
Phenylpropanoate <=> cis-3-(Carboxy-ethyl)-3,5-cyclo-hexadiene-1,2-diol. Phenylpropanoate + Oxygen + NADH + H+ <=> cis-3-(Carboxy-ethyl)-3,5-cyclo-hexadiene-1,2-diol + NAD+ (R06782, EC 1.14.12.19). Catalysed by 3-phenylpropionate/trans-cinnamate dioxygenase ferredoxin reductase component: OI978_11015.
Se-Methyl-L-selenocysteine <=> Methaneselenol. Se-Methyl-L-selenocysteine + H2O <=> Pyruvate + Ammonia + Methaneselenol (R09366, EC 4.4.1.1). Catalysed by cystathionine gamma-lyase: OI978_25630.
L-Selenocysteine <=> L-Selenocystathionine. O-Phosphorylhomoserine + L-Selenocysteine <=> L-Selenocystathionine + Orthophosphate (R04944, EC 2.5.1.48). Catalysed by cystathionine gamma-synthase: metB.
L-Selenocystathionine <=> Selenohomocysteine. L-Selenocystathionine + H2O <=> Selenohomocysteine + Ammonia + Pyruvate (R04941, EC 4.4.1.13). Catalysed by cysteine-S-conjugate beta-lyase: metC; cysteine-S-conjugate beta-lyase: OI978_08235, OI978_18495, OI978_19390.
Selenohomocysteine <=> L-Selenomethionine. Selenohomocysteine + 5-Methyltetrahydropteroyltri-L-glutamate <=> L-Selenomethionine + Tetrahydropteroyltri-L-glutamate (R09365, EC 2.1.1.13, 2.1.1.14). Catalysed by 5-methyltetrahydrofolate--homocysteine methyltransferase: metH; 5-methyltetrahydropteroyltriglutamate--homocysteine methyltransferase: metE, OI978_11165.
L-Selenomethionine <=> Methaneselenol. L-Selenomethionine + H2O <=> Methaneselenol + Ammonia + 2-Oxobutanoate (R04770, EC 4.4.1.1). Catalysed by cystathionine gamma-lyase: OI978_25630.
L-Selenomethionine <=> Selenomethionyl-tRNA(Met). ATP + L-Selenomethionine + tRNA(Met) <=> AMP + Diphosphate + Selenomethionyl-tRNA(Met) (R04773, EC 6.1.1.10). Catalysed by methionyl-tRNA synthetase: metG (OI978_25965).
L-Selenocysteine <=> L-Selenocystathionine. O-Succinyl-L-homoserine + L-Selenocysteine <=> L-Selenocystathionine + Succinate (R04946, EC 2.5.1.48). Catalysed by cystathionine gamma-synthase: metB.
GA2 <=> Lactosylceramide. GA2 + H2O <=> Lactosylceramide + N-Acetyl-D-galactosamine (R03492, EC 3.2.1.52). Catalysed by hexosaminidase: OI978_00490, OI978_04200.
2',3'-Cyclic GMP <=> Guanosine 3'-phosphate. 2',3'-Cyclic GMP + H2O <=> Guanosine 3'-phosphate (R05135, EC 3.1.4.16). Catalysed by 2',3'-cyclic-nucleotide 2'-phosphodiesterase / 3'-nucleotidase: OI978_00310, OI978_04630.
Guanosine 3'-phosphate <=> Guanosine. Guanosine 3'-phosphate + H2O <=> Guanosine + Orthophosphate (R02148, EC 3.1.3.6). Catalysed by 2',3'-cyclic-nucleotide 2'-phosphodiesterase / 3'-nucleotidase: OI978_00310, OI978_04630; 5'/3'-nucleotidase: surE.
trans-3-Chloroallyl aldehyde <=> trans-3-Chloro-2-propene-1-ol. trans-3-Chloro-2-propene-1-ol + NAD+ <=> trans-3-Chloroallyl aldehyde + NADH + H+ (R05233, EC 1.1.1.1). Catalysed by S-(hydroxymethyl)glutathione dehydrogenase / alcohol dehydrogenase: OI978_26050; acetaldehyde dehydrogenase / alcohol dehydrogenase: adhE; alcohol dehydrogenase, propanol-preferring: adhP.
cis-3-Chloroallyl aldehyde <=> cis-3-Chloro-2-propene-1-ol. cis-3-Chloro-2-propene-1-ol + NAD+ <=> cis-3-Chloroallyl aldehyde + NADH + H+ (R05234, EC 1.1.1.1). Catalysed by S-(hydroxymethyl)glutathione dehydrogenase / alcohol dehydrogenase: OI978_26050; acetaldehyde dehydrogenase / alcohol dehydrogenase: adhE; alcohol dehydrogenase, propanol-preferring: adhP.
cis-2-Chloro-4-carboxymethylenebut-2-en-1,4-olide <=> 2-Chloromaleylacetate. cis-2-Chloro-4-carboxymethylenebut-2-en-1,4-olide + H2O <=> 2-Chloromaleylacetate (R05511, EC 3.1.1.45). Catalysed by carboxymethylenebutenolidase: OI978_05385.
Reduced riboflavin <=> Riboflavin. Reduced riboflavin + NADP+ <=> Riboflavin + NADPH + H+ (R05707, EC 1.5.1.41). Catalysed by NAD(P)H-flavin reductase: fre.
D-Sorbitol <=> Sorbitol 6-phosphate. Protein N(pi)-phospho-L-histidine + D-Sorbitol <=> Protein histidine + Sorbitol 6-phosphate (R05820, EC 2.7.1.198). Catalysed by glucitol/sorbitol PTS system EIIA component: srlB (OI978_14040); glucitol/sorbitol PTS system EIIB component: OI978_14045; glucitol/sorbitol PTS system EIIC component: OI978_14050.
Sorbitol 6-phosphate <=> D-Fructose 6-phosphate. Sorbitol 6-phosphate + NAD+ <=> D-Fructose 6-phosphate + NADH + H+ (R07133, EC 1.1.1.140). Catalysed by sorbitol-6-phosphate 2-dehydrogenase: srlD (OI978_14035).
L-Allothreonine <=> Glycine. L-Allothreonine <=> Glycine + Acetaldehyde (R06171, EC 4.1.2.48). Catalysed by threonine aldolase: ltaE.
(R,R)-Tartaric acid <=> 2-Hydroxy-3-oxosuccinate. (R,R)-Tartaric acid + NAD+ <=> 2-Hydroxy-3-oxosuccinate + NADH + H+ (R06180, EC 1.1.1.93). Catalysed by tartrate dehydrogenase/decarboxylase / D-malate dehydrogenase: OI978_11120.
(6Z,9Z,12Z)-Octadecatrienoic acid <=> Linoleate. Linoleate + 2 Reduced ferredoxin + Oxygen + 2 H+ <=> (6Z,9Z,12Z)-Octadecatrienoic acid + 2 Oxidized ferredoxin + 2 H2O (R07063, EC 1.14.19.46). Catalysed by sn-1 linoleoyl-lipid 6-desaturase: OI978_18120, OI978_18125.
1-(1-Alkenyl)-sn-glycero-3-phosphoethanolamine <=> O-1-Alk-1-enyl-2-acyl-sn-glycero-3-phosphoethanolamine. O-1-Alk-1-enyl-2-acyl-sn-glycero-3-phosphoethanolamine + H2O <=> 1-(1-Alkenyl)-sn-glycero-3-phosphoethanolamine + Carboxylate (R07379, EC 3.1.1.4). Catalysed by phospholipase A1/A2: pldA.
(R)-Lipoate <=> Lipoyl-AMP. ATP + (R)-Lipoate <=> Diphosphate + Lipoyl-AMP (R07770, EC 6.3.1.20). Catalysed by lipoate---protein ligase: OI978_22295.
4-Fluoromuconolactone <=> 2-Maleylacetate. 4-Fluoromuconolactone + H2O <=> 2-Maleylacetate + Hydrofluoric acid (R08121, EC 3.1.1.45). Catalysed by carboxymethylenebutenolidase: OI978_05385.
N-Acetyl-D-galactosamine <=> N-Acetyl-D-galactosamine 6-phosphate. N-Acetyl-D-galactosamine + Protein N(pi)-phospho-L-histidine <=> N-Acetyl-D-galactosamine 6-phosphate + Protein histidine (R08366, EC 2.7.1.-). Catalysed by N-acetylgalactosamine PTS system EIIA component: agaF (OI978_12165); N-acetylgalactosamine PTS system EIIB component: agaV (OI978_12150); N-acetylgalactosamine PTS system EIIC component: agaW (OI978_12155); N-acetylgalactosamine PTS system EIID component: OI978_12160.
D-Galactosamine <=> D-Galactosamine 6-phosphate. D-Galactosamine + Protein N(pi)-phospho-L-histidine <=> D-Galactosamine 6-phosphate + Protein histidine (R08367, EC 2.7.1.-). Catalysed by N-acetylgalactosamine PTS system EIIA component: agaF.
Ethanol <=> Acetaldehyde. Ethanol + Ubiquinone <=> Acetaldehyde + Ubiquinol (R09479, EC 1.1.5.5). Catalysed by alcohol dehydrogenase (quinone), cytochrome c subunit: OI978_22455.
FADH2 <=> FAD. FADH2 + NAD+ <=> FAD + NADH + H+ (R09748, EC 1.5.1.36). Catalysed by flavin reductase (NADH): hpaC.
Reduced riboflavin <=> Riboflavin. Reduced riboflavin + NAD+ <=> Riboflavin + NADH + H+ (R09750, EC 1.5.1.36, 1.5.1.41). Catalysed by flavin reductase (NADH): hpaC; NAD(P)H-flavin reductase: fre.
1D-chiro-Inositol <=> 1-Keto-D-chiro-inositol. 1D-chiro-Inositol + NAD+ <=> 1-Keto-D-chiro-inositol + NADH + H+ (R09951, EC 1.1.1.369). Catalysed by myo-inositol 2-dehydrogenase / D-chiro-inositol 1-dehydrogenase: OI978_07710.
Linamarin <=> Acetone cyanohydrin. Linamarin + H2O <=> Acetone cyanohydrin + beta-D-Glucose (R10040, EC 3.2.1.21). Catalysed by beta-glucosidase: bglX.
Biotin sulfoxide <=> Biotin. Biotin sulfoxide + NADPH + H+ <=> Biotin + NADP+ + H2O (R10127, EC 1.-.-.-). Catalysed by biotin/methionine sulfoxide reductase: OI978_12220.
2-Dehydro-3-deoxy-L-fuconate <=> 2,4-Diketo-3-deoxy-L-fuconate. 2-Dehydro-3-deoxy-L-fuconate + NAD+ <=> 2,4-Diketo-3-deoxy-L-fuconate + NADH + H+ (R10690, EC 1.1.1.434). Catalysed by 2-dehydro-3-deoxy-L-fuconate 4-dehydrogenase: OI978_03590.
Propane-1,2-diol <=> Hydroxyacetone. Propane-1,2-diol + NAD+ <=> Hydroxyacetone + NADH + H+ (R10717, EC 1.1.1.6). Catalysed by glycerol dehydrogenase: OI978_09850.
L-Allothreonine <=> L-2-Amino-3-oxobutanoic acid. L-Allothreonine + NADP+ <=> L-2-Amino-3-oxobutanoic acid + NADPH + H+ (R10851, EC 1.1.1.381). Catalysed by 3-hydroxy acid dehydrogenase / malonic semialdehyde reductase: ydfG.
(S)-2-Aminobutanoate <=> 2-Oxobutanoate. (S)-2-Aminobutanoate + 2-Oxoglutarate <=> 2-Oxobutanoate + L-Glutamate (R10991, EC 2.6.1.42). Catalysed by branched-chain amino acid aminotransferase: OI978_07335.
(S)-2-Aminobutanoate <=> gamma-L-Glutamyl-L-2-aminobutyrate. ATP + L-Glutamate + (S)-2-Aminobutanoate <=> ADP + Orthophosphate + gamma-L-Glutamyl-L-2-aminobutyrate (R10993, EC 6.3.2.2). Catalysed by glutamate---cysteine ligase: gshA.
gamma-L-Glutamyl-L-2-aminobutyrate <=> Ophthalmate. ATP + gamma-L-Glutamyl-L-2-aminobutyrate + Glycine <=> ADP + Orthophosphate + Ophthalmate (R10994, EC 6.3.2.3). Catalysed by glutathione synthase: gshB.
(R)-Lipoate <=> Enzyme N6-(lipoyl)lysine. ATP + (R)-Lipoate + [Lipoyl-carrier protein]-L-lysine <=> Protein N6-(lipoyl)lysine + AMP + Diphosphate (R11143, EC 6.3.1.20). Catalysed by lipoate---protein ligase: OI978_22295.
H. pylori KDO2-lipid IVA <=> Stearoyl-KDO2-lipid IVA. Octadecanoyl-[acyl-carrier protein] + H. pylori KDO2-lipid IVA <=> Stearoyl-KDO2-lipid IVA + Acyl-carrier protein (R12193, EC 2.3.1.-). Catalysed by Kdo2-lipid IVA lauroyltransferase/acyltransferase: OI978_17025, OI978_23880.
Acyl-[acyl-carrier protein] <=> Acyl phosphate. Acyl-[acyl-carrier protein] + Orthophosphate <=> Acyl phosphate + Acyl-carrier protein (R12240, EC 2.3.1.274). Catalysed by phosphate acyltransferase: plsX (OI978_23715).
(R)-Lipoate <=> Lipoylprotein. ATP + (R)-Lipoate + Glycine cleavage system H <=> Lipoylprotein + AMP + Diphosphate (R12433, EC 6.3.1.20). Catalysed by lipoate---protein ligase: OI978_22295.
Dihydrolipoate <=> Dihydrolipoyl-AMP. ATP + Dihydrolipoate <=> Dihydrolipoyl-AMP + Diphosphate (R12434). Catalysed by lipoate---protein ligase: OI978_22295.
Daidzin <=> Daidzein. Daidzin + H2O <=> Daidzein + beta-D-Glucose (R13051, EC 3.2.1.21). Catalysed by beta-glucosidase: bglX.
beta-L-Fucopyranose <=> L-Fucono-1,5-lactone. beta-L-Fucopyranose + NADP+ <=> L-Fucono-1,5-lactone + NADPH + H+ (R13105, EC 1.1.1.435). Catalysed by L-fucose dehydrogenase: OI978_03570.
Acyl-[acyl-carrier protein] + Malonyl-[acyl-carrier protein] <=> 3-Oxoacyl-[acyl-carrier protein] + CO2 + Acyl-carrier protein (R02768, EC 2.3.1.179, 2.3.1.41). Catalysed by 3-oxoacyl-[acyl-carrier-protein] synthase I: fabB; 3-oxoacyl-[acyl-carrier-protein] synthase II: OI978_12065, fabF.

## Other genes on the map
cydX (OI978_00295): cytochrome bd-I oxidase subunit CydX [K00424; EC 7.1.1.7]
atpB (OI978_06575): F0F1 ATP synthase subunit A [K02108]
atpF (OI978_06565): F0F1 ATP synthase subunit B [K02109]
atpE (OI978_06570): F0F1 ATP synthase subunit C [K02110]
atpA (OI978_06555): F0F1 ATP synthase subunit alpha [K02111; EC 7.1.2.2, 7.2.2.1]
atpD (OI978_06545): F0F1 ATP synthase subunit beta [K02112; EC 7.1.2.2, 7.2.2.1]
atpH (OI978_06560): F0F1 ATP synthase subunit delta [K02113]
OI978_06540: F0F1 ATP synthase subunit epsilon [K02114]
atpG (OI978_06550): F0F1 ATP synthase subunit gamma [K02115]
OI978_01555: cytochrome o ubiquinol oxidase subunit III [K02299]
OI978_01560: cytochrome o ubiquinol oxidase subunit IV [K02300]
OI978_17275: RbsD/FucU family protein [K02431; EC 5.1.3.29]
nagB (OI978_00515): glucosamine-6-phosphate deaminase [K02564; EC 3.5.99.6]
OI978_25890: glycosyltransferase [K02840; EC 2.4.1.-]
rfaC (OI978_06950): lipopolysaccharide heptosyltransferase RfaC [K02841; EC 2.4.99.23]
rfaF (OI978_06955): ADP-heptose--LPS heptosyltransferase RfaF [K02843; EC 2.4.99.24]
OI978_06915: glycosyltransferase family 4 protein [K02844; EC 2.4.1.-]
OI978_06940: O-antigen ligase family protein [K02847; EC 2.4.99.26]
OI978_06905: glycosyltransferase family 9 protein [K02849; EC 2.4.99.25]
rfaQ (OI978_06920): putative lipopolysaccharide heptosyltransferase III [K02849; EC 2.4.99.25]
OI978_15890: NapC/NirT family cytochrome c [K03532]
OI978_02975: peptidoglycan glycosyltransferase FtsI [K03587; EC 3.4.16.4]
OI978_19895: penicillin-binding transpeptidase domain-containing protein [K03587; EC 3.4.16.4]
mtgA (OI978_09335): monofunctional biosynthetic peptidoglycan transglycosylase [K03814; EC 2.4.99.28]
OI978_14245: FAD-dependent oxidoreductase [K03885; EC 1.6.5.9]
OI978_23580: NAD(P)/FAD-dependent oxidoreductase [K03885; EC 1.6.5.9]
mrcB (OI978_10930): bifunctional glycosyl transferase/transpeptidase [K05365; EC 2.4.99.28, 3.4.16.4]
mrcA (OI978_07985): peptidoglycan glycosyltransferase/peptidoglycan DD-transpeptidase MrcA [K05366; EC 2.4.99.28, 3.4.16.4]
pbpC (OI978_12415): penicillin-binding protein 1C [K05367; EC 2.4.99.28]
mrdA (OI978_00680): peptidoglycan DD-transpeptidase MrdA [K05515; EC 3.4.16.4]
mrdA (OI978_19890): penicillin-binding protein 2 [K05515; EC 3.4.16.4]
dacA (OI978_00695): D-alanyl-D-alanine carboxypeptidase DacA [K07258; EC 3.4.16.4]
dacD (OI978_21780): serine-type D-Ala-D-Ala carboxypeptidase DacD [K07258; EC 3.4.16.4]
OI978_25620: serine hydrolase [K07258; EC 3.4.16.4]
dacB (OI978_01175): D-alanyl-D-alanine carboxypeptidase/D-alanyl-D-alanine-endopeptidase [K07259; EC 3.4.16.4, 3.4.21.-]
dacB (OI978_04500): serine-type D-Ala-D-Ala carboxypeptidase [K07259; EC 3.4.16.4, 3.4.21.-]
OI978_04350: SCP2 domain-containing protein [K24843]

## Modules complete in this genome
Valine/isoleucine biosynthesis, pyruvate => valine / 2-oxobutanoate => isoleucine (M00019)
Serine biosynthesis, glycerate-3P => serine (M00020)
Cysteine biosynthesis, serine => cysteine (M00021)
Shikimate pathway, phosphoenolpyruvate + erythrose-4P => chorismate (M00022)
Phenylalanine biosynthesis, chorismate => phenylpyruvate => phenylalanine (M00024)
Tyrosine biosynthesis, chorismate => HPP => tyrosine (M00025)
Riboflavin biosynthesis, plants and bacteria, GTP => riboflavin/FMN/FAD (M00125)
Tetrahydrofolate biosynthesis, GTP => THF (M00126)
Fumarate reductase, prokaryotes (M00150)
Histidine biosynthesis, PRPP => histidine (M00026)
Ornithine biosynthesis, glutamate => ornithine (M00028)
Thiamine biosynthesis, prokaryotes, AIR (+ DXP/tyrosine) => TMP/TPP (M00127)
Adenine ribonucleotide biosynthesis, IMP => ADP,ATP (M00049)
Guanine ribonucleotide biosynthesis, IMP => GDP,GTP (M00050)
De novo pyrimidine biosynthesis, glutamine (+ PRPP) => UMP (M00051)
Pyrimidine ribonucleotide biosynthesis, UMP => UDP/UTP,CDP/CTP (M00052)
Deoxyribonucleotide biosynthesis, ADP/GDP/CDP/UDP => dATP/dGTP/dCTP/dUTP (M00053)
Methionine salvage pathway (M00034)
beta-Oxidation, acyl-CoA synthesis (M00086)
Polyamine biosynthesis, arginine => agmatine => putrescine => spermidine (M00133)
GABA biosynthesis, prokaryotes, putrescine => GABA (M00136)
KDO2-lipid A biosynthesis, Raetz pathway, LpxL-LpxM type (M00060)
Glucuronate degradation, glucuronate => pyruvate + glyceraldehyde-3P (M00061)
CMP-KDO biosynthesis, ribulose-5P => CMP-KDO (M00063)
ADP-LDmanHep biosynthesis, sedoheptulose-7P => ADP-LDmanHep (M00064)
Cytochrome bd ubiquinol oxidase (M00153)
Cysteine biosynthesis, homocysteine + serine => cysteine (M00338)
Histidine degradation, histidine => N-formiminoglutamate => glutamate (M00045)
NADH:quinone oxidoreductase, prokaryotes (M00144)
Succinate dehydrogenase, prokaryotes (M00149)
Citrate cycle, first carbon oxidation, oxaloacetate => 2-oxoglutarate (M00010)
Citrate cycle, second carbon oxidation, 2-oxoglutarate => oxaloacetate (M00011)
Glyoxylate cycle (M00012)
Glycolysis, core module involving three-carbon compounds (M00002)
Gluconeogenesis, oxaloacetate => fructose-6P (M00003)
Pentose phosphate pathway (Pentose phosphate cycle) (M00004)
PRPP biosynthesis, ribose-5P => PRPP (M00005)
Pentose phosphate pathway, oxidative phase, glucose-6P => ribulose-5P (M00006)
Glycolysis (Embden-Meyerhof pathway), glucose => pyruvate (M00001)
NAD biosynthesis, aspartate => quinolinate => NAD (M00115)
Ubiquinone biosynthesis, prokaryotes, chorismate (+ polyprenyl-PP) => ubiquinol (M00117)
Glutathione biosynthesis, glutamate => glutathione (M00118)
Pantothenate biosynthesis, valine/L-aspartate => pantothenate (M00119)
Pentose phosphate pathway, non-oxidative phase, fructose-6P => ribose-5P (M00007)
Entner-Doudoroff pathway, glucose-6P => glyceraldehyde-3P + pyruvate (M00008)
Citrate cycle (TCA cycle, Krebs cycle) (M00009)
Proline biosynthesis, glutamate => proline (M00015)
Lysine biosynthesis, succinyl-DAP pathway, aspartate => lysine (M00016)
Methionine biosynthesis, aspartate => homoserine => methionine (M00017)
Threonine biosynthesis, aspartate => homoserine => threonine (M00018)
Coenzyme A biosynthesis, pantothenate => CoA (M00120)
Heme biosynthesis, plants and bacteria, glutamate => heme (M00121)
Biotin biosynthesis, pimeloyl-ACP/CoA => biotin (M00123)
Pyridoxal phosphate biosynthesis, erythrose-4P => pyridoxal-P (M00124)
Assimilatory sulfate reduction, sulfate => H2S (M00176)
Homoprotocatechuate degradation, homoprotocatechuate => 2-oxohept-3-enedioate (M00533)
UDP-Glc biosynthesis, Glc => UDP-Glc (M00549)
Betaine biosynthesis, choline => betaine (M00555)
Glycine cleavage system (M00621)
Galactose degradation, Leloir pathway, galactose => alpha-D-glucose-1P (M00632)
Und-P-alpha-L-Ara4N biosynthesis, UDP-Glc => UDP-L-Ara4FN => Und-P-alpha-L-Ara4N (M00761)
Cytochrome o ubiquinol oxidase (M00417)
UDP-Gal biosynthesis, Gal => UDP-Gal (M00554)
Dissimilatory nitrate reduction, nitrate => ammonia (M00530)
Nicotinate degradation, nicotinate => fumarate (M00622)
Isoleucine biosynthesis, threonine => 2-oxobutanoate => isoleucine (M00570)
F-type ATPase, prokaryotes and chloroplasts (M00157)
Phosphate acetyltransferase-acetate kinase pathway, acetyl-CoA => acetate (M00579)
Leucine biosynthesis, 2-oxoisovalerate => 2-oxoisocaproate (M00432)
Fatty acid biosynthesis, initiation (M00082)
Fatty acid biosynthesis, elongation (M00083)
CAM (Crassulacean acid metabolism), dark (M00168)
Pyruvate oxidation, pyruvate => acetyl-CoA (M00307)
beta-Oxidation (M00087)
Phosphatidylethanolamine (PE) biosynthesis, PA => PS => PE (M00093)
Arginine biosynthesis, ornithine => arginine (M00844)
Siroheme biosynthesis, glutamyl-tRNA => siroheme (M00846)
Glycogen degradation, glycogen => glucose-6P (M00855)
dTDP-L-Rha biosynthesis, Glc-1P => dTDP-L-Rha (M00793)
Glycogen biosynthesis, glucose-1P => glycogen/starch (M00854)
Arginine succinyltransferase pathway, arginine => glutamate (M00879)
Lipoic acid biosynthesis, plants and bacteria, octanoyl-ACP => dihydrolipoyl-E2/H (M00881)
Molybdenum cofactor biosynthesis, GTP => molybdenum cofactor (M00880)
Phenylacetate degradation, phenylaxetate => acetyl-CoA/succinyl-CoA (M00878)
Pyrimidine deoxyribonucleotide biosynthesis, UDP => dTTP (M00938)
Hydroxyproline degradation, trans-4-hydroxy-L-proline => 2-oxoglutarate (M00948)
Proline degradation, proline => glutamate (M00970)
UDP-GlcNAc biosynthesis, prokaryotes, Fru-6P => UDP-GlcNAc (M00909)
Thiamine salvage pathway, HMP/HET => TMP (M00899)
Ubiquinone biosynthesis, O2-independent, prokaryotes, chorismate (+ polyprenyl-PP) => ubiquinol (M00989)
UDP-MurNAc biosynthesis, Fru-6P => UDP-MurNAc (M00995)
PreQ1 biosynthesis, GTP => 7-Aminomethyl-7-deazaguanine (M00988)
UDP-GlcA/GalA biosynthesis, UDP-Glc => UDP-GlcA => UDP-GalA (M00999)
UDP-ManNAcA biosynthesis, UDP-GlcNAc => UDP-ManNAcA (M01014)
UDP-Galf biosynthesis, UDP-Glc => UDP-Galf (M01004)
dTDP-D-Fuc4NAc biosynthesis, Glc-1P => dTDP-D-Fuc4NAc (M01025)
Methylcitrate cycle (M00982)
GDP-Man biosynthesis, Fru-6P => GDP-Man (M01000)

## Related pathways
Glycolysis / Gluconeogenesis; Citrate cycle (TCA cycle); Pentose phosphate pathway; Pentose and glucuronate interconversions; Fructose and mannose metabolism; Galactose metabolism; Ascorbate and aldarate metabolism; Fatty acid biosynthesis; Fatty acid degradation; Ubiquinone and other terpenoid-quinone biosynthesis; Oxidative phosphorylation; Arginine biosynthesis; Purine metabolism; Pyrimidine metabolism; Alanine, aspartate and glutamate metabolism; Glycine, serine and threonine metabolism; Monobactam biosynthesis; Cysteine and methionine metabolism; Valine, leucine and isoleucine degradation; Valine, leucine and isoleucine biosynthesis; Lysine biosynthesis; Lysine degradation; Arginine and proline metabolism; Carbapenem biosynthesis; Histidine metabolism; Tyrosine metabolism; Phenylalanine metabolism; Chlorocyclohexane and chlorobenzene degradation; Benzoate degradation; Fluorobenzoate degradation; Tryptophan metabolism; Phenylalanine, tyrosine and tryptophan biosynthesis; Novobiocin biosynthesis; beta-Alanine metabolism; Taurine and hypotaurine metabolism; Phosphonate and phosphinate metabolism; Selenocompound metabolism; Cyanoamino acid metabolism; D-Amino acid metabolism; Glutathione metabolism; Starch and sucrose metabolism; Other glycan degradation; Amino sugar and nucleotide sugar metabolism; Streptomycin biosynthesis; Polyketide sugar unit biosynthesis; Acarbose and validamycin biosynthesis; Lipopolysaccharide biosynthesis; O-Antigen nucleotide sugar biosynthesis; O-Antigen repeat unit biosynthesis; Exopolysaccharide biosynthesis; Peptidoglycan biosynthesis; Teichoic acid biosynthesis; Glycerolipid metabolism; Inositol phosphate metabolism; Glycerophospholipid metabolism; Ether lipid metabolism; Linoleic acid metabolism; alpha-Linolenic acid metabolism; Sphingolipid metabolism; Pyruvate metabolism; Xylene degradation; Toluene degradation; Chloroalkane and chloroalkene degradation; Naphthalene degradation; Aminobenzoate degradation; Glyoxylate and dicarboxylate metabolism; Nitrotoluene degradation; Propanoate metabolism; Butanoate metabolism; C5-Branched dibasic acid metabolism; One carbon pool by folate; Methane metabolism; Thiamine metabolism; Riboflavin metabolism; Vitamin B6 metabolism; Nicotinate and nicotinamide metabolism; Pantothenate and CoA biosynthesis; Biotin metabolism; Lipoic acid metabolism; Folate biosynthesis; Atrazine degradation; Porphyrin metabolism; Terpenoid backbone biosynthesis; Pinene, camphor and geraniol degradation; Nitrogen metabolism; Sulfur metabolism; Caprolactam degradation; Degradation of flavonoids; Biosynthesis of various other secondary metabolites; Biosynthesis of various plant secondary metabolites; Biosynthesis of unsaturated fatty acids; Biosynthesis of siderophore group nonribosomal peptides
